Pathway: Glycolysis / Gluconeogenesis - Streptomyces sp. ICC4
KEGG pathway stic00010
Organism: Streptomyces sp. ICC4 (Prokaryotes > Bacteria > Actinomycetota > Streptomyces)
The steps and any description are KEGG's general ones. This genome's genes are matched to them by orthology.
Only part of this genome's gene assignments is listed here.
Class: Metabolism > Carbohydrate metabolism

[Glycolysis (Embden-Meyerhof pathway), glucose => pyruvate (module M00001, complete in this genome)]
(1) alpha-D-Glucose => alpha-D-Glucose 6-phosphate. ATP + alpha-D-Glucose <=> ADP + alpha-D-Glucose 6-phosphate (R01786, EC 2.7.1.2). Catalysed by glucokinase: DRB89_02470, DRB89_10375, DRB89_27285, DRB89_40590. Alternatively: Polyphosphate + alpha-D-Glucose <=> Polyphosphate + alpha-D-Glucose 6-phosphate (R02189, EC 2.7.1.63). Catalysed by polyphosphate glucokinase: DRB89_16575.
(2) alpha-D-Glucose 6-phosphate <=> D-Fructose 6-phosphate (R13199, EC 5.3.1.9). Catalysed by glucose-6-phosphate isomerase: DRB89_20445.
(3) D-Fructose 6-phosphate => D-Fructose 1,6-bisphosphate. ATP + D-Fructose 6-phosphate <=> ADP + D-Fructose 1,6-bisphosphate (R00756, EC 2.7.1.11). Catalysed by ATP-dependent phosphofructokinase / diphosphate-dependent phosphofructokinase: DRB89_02505, DRB89_23885, DRB89_33550.
(4) D-Fructose 1,6-bisphosphate <=> Glycerone phosphate + D-Glyceraldehyde 3-phosphate (R01068, EC 4.1.2.13). Catalysed by fructose-bisphosphate aldolase, class II: DRB89_03715, DRB89_10180.
(5) Glycerone phosphate <=> D-Glyceraldehyde 3-phosphate. D-Glyceraldehyde 3-phosphate <=> Glycerone phosphate (R01015, EC 5.3.1.1). Catalysed by triosephosphate isomerase (TIM): DRB89_20460.
(6) D-Glyceraldehyde 3-phosphate <=> 3-Phospho-D-glyceroyl phosphate. D-Glyceraldehyde 3-phosphate + Orthophosphate + NAD+ <=> 3-Phospho-D-glyceroyl phosphate + NADH + H+ (R01061, EC 1.2.1.12). Catalysed by glyceraldehyde 3-phosphate dehydrogenase (phosphorylating): gap (DRB89_04790), gap (DRB89_20470), DRB89_31055, gap (DRB89_36885).
(7) 3-Phospho-D-glyceroyl phosphate <=> 3-Phospho-D-glycerate. ATP + 3-Phospho-D-glycerate <=> ADP + 3-Phospho-D-glyceroyl phosphate (R01512, EC 2.7.2.3). Catalysed by phosphoglycerate kinase: pgk (DRB89_20465).
(8) 3-Phospho-D-glycerate <=> 2-Phospho-D-glycerate. 2-Phospho-D-glycerate <=> 3-Phospho-D-glycerate (R01518, EC 5.4.2.11). Catalysed by 2,3-bisphosphoglycerate-dependent phosphoglycerate mutase: DRB89_11055.
(9) 2-Phospho-D-glycerate <=> Phosphoenolpyruvate. 2-Phospho-D-glycerate <=> Phosphoenolpyruvate + H2O (R00658, EC 4.2.1.11). Catalysed by enolase 1/2/3: DRB89_07465.
(10) Phosphoenolpyruvate => Pyruvate. ATP + Pyruvate <=> ADP + Phosphoenolpyruvate (R00200, EC 2.7.1.40). Catalysed by pyruvate kinase: pyk (DRB89_27880), pyk (DRB89_29470).

[Gluconeogenesis, oxaloacetate => fructose-6P (module M00003, complete in this genome)]
(1) Oxaloacetate => Phosphoenolpyruvate. GTP + Oxaloacetate <=> GDP + Phosphoenolpyruvate + CO2 (R00431, EC 4.1.1.32). Catalysed by phosphoenolpyruvate carboxykinase (GTP): DRB89_18330. Alternatively: ITP + Oxaloacetate <=> IDP + Phosphoenolpyruvate + CO2 (R00726, EC 4.1.1.32). Catalysed by phosphoenolpyruvate carboxykinase (GTP): DRB89_18330.
(2) Phosphoenolpyruvate <=> 2-Phospho-D-glycerate. Reaction R00658 (DRB89_07465), as in step 9 of module M00001.
(3) 2-Phospho-D-glycerate <=> 3-Phospho-D-glycerate. Reaction R01518 (DRB89_11055), as in step 8 of module M00001.
(4) 3-Phospho-D-glycerate <=> 3-Phospho-D-glyceroyl phosphate. Reaction R01512 (pgk), as in step 7 of module M00001.
(5) 3-Phospho-D-glyceroyl phosphate <=> D-Glyceraldehyde 3-phosphate. Reaction R01061 (gap, DRB89_31055), as in step 6 of module M00001.
(6) D-Glyceraldehyde 3-phosphate <=> Glycerone phosphate. Reaction R01015 (DRB89_20460), as in step 5 of module M00001.
(7) Glycerone phosphate + D-Glyceraldehyde 3-phosphate <=> D-Fructose 1,6-bisphosphate. Reaction R01068 (DRB89_03715, DRB89_10180), as in step 4 of module M00001.
(8) D-Fructose 1,6-bisphosphate => D-Fructose 6-phosphate. D-Fructose 1,6-bisphosphate + H2O <=> D-Fructose 6-phosphate + Orthophosphate (R00762, EC 3.1.3.11). Catalysed by fructose-1,6-bisphosphatase II: glpX (DRB89_16610).

[Pyruvate oxidation, pyruvate => acetyl-CoA (module M00307, complete in this genome)]
(1) Pyruvate + Thiamin diphosphate => 2-(alpha-Hydroxyethyl)thiamine diphosphate. Pyruvate + Thiamin diphosphate <=> 2-(alpha-Hydroxyethyl)thiamine diphosphate + CO2 (R00014, EC 1.2.4.1). Catalysed by pyruvate dehydrogenase E1 component: aceE (DRB89_00550), aceE (DRB89_10640).
(2) 2-(alpha-Hydroxyethyl)thiamine diphosphate + Enzyme N6-(lipoyl)lysine <=> [Dihydrolipoyllysine-residue acetyltransferase] S-acetyldihydrolipoyllysine + Thiamin diphosphate (R03270, EC 1.2.4.1). Catalysed by pyruvate dehydrogenase E1 component: aceE.
(3) [Dihydrolipoyllysine-residue acetyltransferase] S-acetyldihydrolipoyllysine <=> Acetyl-CoA + Enzyme N6-(dihydrolipoyl)lysine. Acetyl-CoA + Enzyme N6-(dihydrolipoyl)lysine <=> CoA + [Dihydrolipoyllysine-residue acetyltransferase] S-acetyldihydrolipoyllysine (R02569, EC 2.3.1.12). Catalysed by pyruvate dehydrogenase E2 component (dihydrolipoyllysine-residue acetyltransferase): sucB (DRB89_10630).
* Alternative to steps 1-3: Pyruvate => Acetyl-CoA. Pyruvate + CoA + NAD+ <=> Acetyl-CoA + CO2 + NADH + H+ (R00209, EC 1.2.1.104). Catalysed by pyruvate dehydrogenase E1 component: aceE; dihydrolipoyl dehydrogenase: lpdA (DRB89_10625); pyruvate dehydrogenase E2 component (dihydrolipoyllysine-residue acetyltransferase): sucB. Alternatively: 2 Reduced ferredoxin + Acetyl-CoA + CO2 + 2 H+ <=> 2 Oxidized ferredoxin + Pyruvate + CoA (R01196, EC 1.2.7.11). Catalysed by 2-oxoglutarate/2-oxoacid ferredoxin oxidoreductase subunit alpha: DRB89_26095; 2-oxoglutarate/2-oxoacid ferredoxin oxidoreductase subunit beta: DRB89_26100.
(4) Enzyme N6-(dihydrolipoyl)lysine <=> Enzyme N6-(lipoyl)lysine. Enzyme N6-(dihydrolipoyl)lysine + NAD+ <=> Enzyme N6-(lipoyl)lysine + NADH + H+ (R07618, EC 1.8.1.4). Catalysed by dihydrolipoyl dehydrogenase: lpdA.

[Further reactions]
* alpha-D-Glucose <=> beta-D-Glucose (R01602, EC 5.1.3.3). Catalysed by aldose 1-epimerase: DRB89_03705, DRB89_04495.
* beta-D-Glucose => beta-D-Glucose 6-phosphate. ATP + beta-D-Glucose <=> ADP + beta-D-Glucose 6-phosphate (R01600, EC 2.7.1.2). Catalysed by glucokinase: DRB89_02470, DRB89_10375, DRB89_27285, DRB89_40590.
* beta-D-Glucose => beta-D-Glucose 6-phosphate. Polyphosphate + beta-D-Glucose <=> Polyphosphate + beta-D-Glucose 6-phosphate (R02187, EC 2.7.1.63). Catalysed by polyphosphate glucokinase: DRB89_16575.
* alpha-D-Glucose 6-phosphate <=> beta-D-Glucose 6-phosphate (R02739, EC 5.3.1.9). Catalysed by glucose-6-phosphate isomerase: DRB89_20445.
* alpha-D-Glucose 6-phosphate <=> beta-D-Fructose 6-phosphate (R02740, EC 5.3.1.9). Catalysed by glucose-6-phosphate isomerase: DRB89_20445.
* D-Fructose 6-phosphate <=> D-Fructose 1,6-bisphosphate. Diphosphate + D-Fructose 6-phosphate <=> Orthophosphate + D-Fructose 1,6-bisphosphate (R00764, EC 2.7.1.90). Catalysed by ATP-dependent phosphofructokinase / diphosphate-dependent phosphofructokinase: DRB89_02505, DRB89_23885, DRB89_33550.
* Pyruvate <=> Phosphoenolpyruvate. ATP + Pyruvate + Orthophosphate <=> AMP + Phosphoenolpyruvate + Diphosphate (R00206, EC 2.7.9.1). Catalysed by pyruvate, orthophosphate dikinase: DRB89_00015, DRB89_01140.
* Acetyl-CoA => Acetate. ATP + Acetate + CoA <=> ADP + Acetyl-CoA + Orthophosphate (R00229, EC 6.2.1.13). Catalysed by acetate---CoA ligase (ADP-forming): DRB89_40755.
* Acetate => Acetyl-CoA. ATP + Acetate + CoA <=> AMP + Diphosphate + Acetyl-CoA (R00235, EC 6.2.1.1). Catalysed by acetyl-CoA synthetase: acs (DRB89_06590), DRB89_12095.
* Acetaldehyde <=> Acetate. Acetaldehyde + NAD+ + H2O <=> Acetate + NADH + H+ (R00710, EC 1.2.1.3). Catalysed by aldehyde dehydrogenase (NAD+): DRB89_20115, DRB89_21565, DRB89_25940, DRB89_35360, DRB89_39040.
* Ethanol <=> Acetaldehyde. Ethanol + NADP+ <=> Acetaldehyde + NADPH + H+ (R00746, EC 1.1.1.2). Catalysed by alcohol dehydrogenase (NADP+): DRB89_12855.
* Ethanol <=> Acetaldehyde. Ethanol + NAD+ <=> Acetaldehyde + NADH + H+ (R00754, EC 1.1.1.1). Catalysed by S-(hydroxymethyl)glutathione dehydrogenase / alcohol dehydrogenase: DRB89_30045, DRB89_37855; acetaldehyde dehydrogenase / alcohol dehydrogenase: DRB89_17570.
* D-Glucose => alpha-D-Glucose 6-phosphate. Protein N(pi)-phospho-L-histidine + D-Glucose <=> Protein histidine + alpha-D-Glucose 6-phosphate (R02738, EC 2.7.1.199). Catalysed by sugar PTS system EIIA component: DRB89_37135.
* Salicin => Salicin 6-phosphate. Protein N(pi)-phospho-L-histidine + Salicin <=> Protein histidine + Salicin 6-phosphate (R04394, EC 2.7.1.-). Catalysed by sugar PTS system EIIA component: DRB89_37135.
* Salicin 6-phosphate => beta-D-Glucose 6-phosphate. Salicin 6-phosphate + H2O <=> Salicyl alcohol + beta-D-Glucose 6-phosphate (R05134, EC 3.2.1.86). Catalysed by 6-phospho-beta-glucosidase: DRB89_27135, DRB89_38105.
* Arbutin => Arbutin 6-phosphate. Protein N(pi)-phospho-L-histidine + Arbutin <=> Protein histidine + Arbutin 6-phosphate (R05132, EC 2.7.1.-). Catalysed by sugar PTS system EIIA component: DRB89_37135.
* Arbutin 6-phosphate => beta-D-Glucose 6-phosphate. Arbutin 6-phosphate + H2O <=> Hydroquinone + beta-D-Glucose 6-phosphate (R05133, EC 3.2.1.86). Catalysed by 6-phospho-beta-glucosidase: DRB89_27135, DRB89_38105.

[Modules complete in this genome]
* Glycolysis, core module involving three-carbon compounds (M00002)
* Gluconeogenesis, oxaloacetate => fructose-6P (M00003)
* Glycolysis (Embden-Meyerhof pathway), glucose => pyruvate (M00001)
* Pyruvate oxidation, pyruvate => acetyl-CoA (M00307)
